peptidoglycan recycling I in an organism or community that the file does not name
Subsystem of filtered-Reactions.tbl (DriesClose/Validation-PaRMMoSaHN), a genome-scale metabolic model of an organism or community that the file does not name. It holds 6 reactions and 4 genes.

1. Phosphoenolpyruvate:UDP-N-acetyl-D-glucosamine 1-carboxyvinyl-transferase (rxn00461_c0), EC 2.5.1.7
   Phosphoenolpyruvate + UDP-N-acetylglucosamine => Phosphate + UDP-N-acetylglucosamine enolpyruvate  (cytosol)
   Genes: BPNJPA_14220

2. UDP-N-acetylmuramate:NADP+ oxidoreductase (rxn02284_c0), EC 1.3.1.98, 1.1.1.158
   H+ + NADH + UDP-N-acetylglucosamine enolpyruvate => NAD + UDP-MurNAc  (cytosol)
   Genes: BPNJPA_01265

3. UDP-N-acetylmuramate:NADP+ oxidoreductase (rxn02285_c0), EC 1.3.1.98, 1.1.1.158
   H+ + NADPH + UDP-N-acetylglucosamine enolpyruvate => NADP + UDP-MurNAc  (cytosol)
   Genes: BPNJPA_01265

4. N-Acetyl-D-glucosamine-6-phosphate amidohydrolase (rxn01484_c0), EC 3.5.1.25, 3.5.1.80
   H2O + N-Acetyl-D-glucosamine 6-phosphate => Acetate + D-Glucosamine phosphate  (cytosol)
   Genes: BPNJPA_10840

5. N-Acetyl-D-galactosamine 6-phosphate amidohydrolase (rxn03504_c0), EC 3.5.1.25, 3.5.1.80
   H2O + N-Acetyl-D-galactosamine 6-phosphate <=> Acetate + D-Galactosamine 6-phosphate  (cytosol)
   Genes: BPNJPA_10840

6. D-Glucosamine 1-phosphate 1,6-phosphomutase (rxn01485_c0), EC 5.4.2.10
   D-Glucosamine1-phosphate <=> D-Glucosamine phosphate  (cytosol)
   Genes: BPNJPA_01295